One subsystem of blankName (saracardoso/Metabolic_Models), a genome-scale metabolic model of Homo sapiens: 4034 reactions and 586 genes (part 3 of 20).

326. MAR06093
   HCO3- [cytosol] + S-glutathionyl-2-4-dinitrobenzene [cytosol] + sulfochenodeoxycholate [extracellular] -> HCO3- [extracellular] + S-glutathionyl-2-4-dinitrobenzene [extracellular] + sulfochenodeoxycholate [cytosol]
   Genes: SLCO1A2 and SLCO1B3
   Evidence: PMID 11076394, 11076396, 14579113 Closed in the default model.

327. Chenodeoxycholic acid 3-sulfate transport via bicarbonate countertransport
   HCO3- [cytosol] + sulfochenodeoxycholate [extracellular] -> HCO3- [extracellular] + sulfochenodeoxycholate [cytosol]
   Genes: SLCO1B3 or SLCO1B1
   Evidence: PMID 19131563 Closed in the default model.

328. MAR06095
   bilirubin [extracellular] + GSH [cytosol] + HCO3- [cytosol] -> bilirubin [cytosol] + GSH [extracellular] + HCO3- [extracellular]
   Genes: SLCO1A2 and SLCO1B3
   Evidence: PMID 11076394, 11076396, 14579113 Closed in the default model.

329. MAR06096
   HCO3- [cytosol] + thyroxine [extracellular] -> HCO3- [extracellular] + thyroxine [cytosol]
   Genes: SLCO1A2 or SLCO4A1 or SLCO1B1 or SLCO1C1 Closed in the default model.

330. MAR06055
   thyroxine [cytosol] -> thyroxine [extracellular]
   Genes: SLCO4A1 or SLCO1B1 or SLCO1C1 or SLC16A2 or SLCO3A1
   Evidence: PMID 12883891, 12856180, 11023036, 1554704, 18021224, 4553030, 793184, 8725559, 8781017, 12739169 Closed in the default model.

331. MAR06111
   glutathionyl-leukotriene C4 [cytosol] + HCO3- [cytosol] + thyroxine [extracellular] -> glutathionyl-leukotriene C4 [extracellular] + HCO3- [extracellular] + thyroxine [cytosol]
   Genes: SLCO1A2 and SLCO1B3
   Evidence: PMID 14579113, 11076396 Closed in the default model.

332. MAR06112
   HCO3- [cytosol] + S-glutathionyl-2-4-dinitrobenzene [cytosol] + thyroxine [extracellular] -> HCO3- [extracellular] + S-glutathionyl-2-4-dinitrobenzene [extracellular] + thyroxine [cytosol]
   Genes: SLCO1A2 and SLCO1B3
   Evidence: PMID 14579113, 11076396 Closed in the default model.

333. MAR06113
   HCO3- [cytosol] + S-glutathionyl-ethacrynic acid [cytosol] + thyroxine [extracellular] -> HCO3- [extracellular] + S-glutathionyl-ethacrynic acid [extracellular] + thyroxine [cytosol]
   Genes: SLCO1A2 and SLCO1B3
   Evidence: PMID 14579113, 11076396 Closed in the default model.

334. MAR06098
   HCO3- [cytosol] + triiodothyronine [extracellular] -> HCO3- [extracellular] + triiodothyronine [cytosol]
   Genes: SLCO1A2 or SLCO4A1 or SLCO1B3 or SLCO1B1 or SLCO1C1 Closed in the default model.

335. MAR06056
   triiodothyronine [cytosol] <-> triiodothyronine [extracellular]
   Genes: SLC16A2
   Evidence: PMID 12883891, 12856180, 11023036, 1554704, 18021224, 4553030, 793184, 8725559, 8781017, 12739169

336. MAR06099
   GSH [cytosol] + HCO3- [cytosol] + triiodothyronine [extracellular] -> GSH [extracellular] + HCO3- [extracellular] + triiodothyronine [cytosol]
   Genes: SLCO1A2 and SLCO1B3
   Evidence: PMID 11076394, 11076396, 14579113 Closed in the default model.

337. MAR06797
   triiodothyronine [cytosol] <-> triiodothyronine [endoplasmic reticulum]

338. MAR06114
   glutathionyl-leukotriene C4 [cytosol] + HCO3- [cytosol] + triiodothyronine [extracellular] -> glutathionyl-leukotriene C4 [extracellular] + HCO3- [extracellular] + triiodothyronine [cytosol]
   Genes: SLCO1A2 and SLCO1B3
   Evidence: PMID 14579113, 11076396 Closed in the default model.

339. MAR06115
   HCO3- [cytosol] + S-glutathionyl-2-4-dinitrobenzene [cytosol] + triiodothyronine [extracellular] -> HCO3- [extracellular] + S-glutathionyl-2-4-dinitrobenzene [extracellular] + triiodothyronine [cytosol]
   Genes: SLCO1A2 and SLCO1B3
   Evidence: PMID 14579113, 11076396 Closed in the default model.

340. MAR06116
   HCO3- [cytosol] + S-glutathionyl-ethacrynic acid [cytosol] + triiodothyronine [extracellular] -> HCO3- [extracellular] + S-glutathionyl-ethacrynic acid [extracellular] + triiodothyronine [cytosol]
   Genes: SLCO1A2 and SLCO1B3
   Evidence: PMID 14579113, 11076396 Closed in the default model.

341. MAR06100
   GSH [cytosol] + HCO3- [cytosol] + reverse triiodthyronine [extracellular] -> GSH [extracellular] + HCO3- [extracellular] + reverse triiodthyronine [cytosol]
   Genes: SLCO1A2 and SLCO1B3
   Evidence: PMID 11076394, 11076396, 14579113 Closed in the default model.

342. MAR06257
   reverse triiodthyronine [cytosol] -> reverse triiodthyronine [extracellular]
   Genes: SLCO4A1 or SLCO1B1 or SLCO1C1
   Evidence: PMID 12883891, 12856180, 11023036, 1554704, 18021224, 4553030, 793184, 8725559, 8781017, 12739169 Closed in the default model.

343. MAR06117
   glutathionyl-leukotriene C4 [cytosol] + HCO3- [cytosol] + reverse triiodthyronine [extracellular] -> glutathionyl-leukotriene C4 [extracellular] + HCO3- [extracellular] + reverse triiodthyronine [cytosol]
   Genes: SLCO1A2 and SLCO1B3
   Evidence: PMID 14579113, 11076396 Closed in the default model.

344. MAR06118
   HCO3- [cytosol] + reverse triiodthyronine [extracellular] + S-glutathionyl-2-4-dinitrobenzene [cytosol] -> HCO3- [extracellular] + reverse triiodthyronine [cytosol] + S-glutathionyl-2-4-dinitrobenzene [extracellular]
   Genes: SLCO1A2 and SLCO1B3
   Evidence: PMID 14579113, 11076396 Closed in the default model.

345. MAR06119
   HCO3- [cytosol] + reverse triiodthyronine [extracellular] + S-glutathionyl-ethacrynic acid [cytosol] -> HCO3- [extracellular] + reverse triiodthyronine [cytosol] + S-glutathionyl-ethacrynic acid [extracellular]
   Genes: SLCO1A2 and SLCO1B3
   Evidence: PMID 14579113, 11076396 Closed in the default model.

346. MAR06101
   HCO3- [cytosol] + prostaglandin E2 [extracellular] -> HCO3- [extracellular] + prostaglandin E2 [cytosol]
   Genes: SLCO1A2 or SLCO4A1 or SLCO2A1 or SLCO3A1 Closed in the default model.

347. MAR08935
   ATP [cytosol] + H2O [cytosol] + prostaglandin E2 [cytosol] -> ADP [cytosol] + H+ [cytosol] + Pi [cytosol] + prostaglandin E2 [extracellular]
   Genes: ABCC4

348. MAR06102
   GSH [cytosol] + HCO3- [cytosol] + prostaglandin E2 [extracellular] -> GSH [extracellular] + HCO3- [extracellular] + prostaglandin E2 [cytosol]
   Genes: SLCO1A2 and SLCO1B3
   Evidence: PMID 11076394, 11076396, 14579113 Closed in the default model.

349. Transport of Prostaglandin E2, Endoplasmatic Reticulum, EC 6.2.1.2
   prostaglandin E2 [endoplasmic reticulum] <-> prostaglandin E2 [cytosol]

350. MAR06120
   glutathionyl-leukotriene C4 [cytosol] + HCO3- [cytosol] + prostaglandin E2 [extracellular] -> glutathionyl-leukotriene C4 [extracellular] + HCO3- [extracellular] + prostaglandin E2 [cytosol]
   Genes: SLCO1A2 and SLCO1B3
   Evidence: PMID 14579113, 11076396 Closed in the default model.

351. MAR06121
   HCO3- [cytosol] + prostaglandin E2 [extracellular] + S-glutathionyl-2-4-dinitrobenzene [cytosol] -> HCO3- [extracellular] + prostaglandin E2 [cytosol] + S-glutathionyl-2-4-dinitrobenzene [extracellular]
   Genes: SLCO1A2 and SLCO1B3
   Evidence: PMID 14579113, 11076396 Closed in the default model.

352. MAR06122
   HCO3- [cytosol] + prostaglandin E2 [extracellular] + S-glutathionyl-ethacrynic acid [cytosol] -> HCO3- [extracellular] + prostaglandin E2 [cytosol] + S-glutathionyl-ethacrynic acid [extracellular]
   Genes: SLCO1A2 and SLCO1B3
   Evidence: PMID 14579113, 11076396 Closed in the default model.

353. MAR06246
   prostaglandin E2 [extracellular] -> prostaglandin E2 [cytosol]
   Genes: SLC22A2 or SLC22A3 or SLCO2A1 or SLC22A1 or SLCO3A1
   Evidence: PMID 12883891, 12856180, 11023036, 1554704, 18021224, 4553030, 793184, 8725559, 8781017, 12739169 Closed in the default model.

354. MAR06241
   noradrenaline [cytosol] -> noradrenaline [extracellular]
   Genes: SLC22A2 or SLC22A3 or SLC29A4 or SLC22A1
   Evidence: PMID 12883891 Closed in the default model.

355. MAR06242
   2 Na+ [extracellular] + noradrenaline [extracellular] -> 2 Na+ [cytosol] + noradrenaline [cytosol]
   Genes: SLC6A2 or SLC6A3 Closed in the default model.

356. MAR07637
   2 ATP [cytosol] + 2 H2O [cytosol] + 3 noradrenaline [cytosol] -> 2 ADP [cytosol] + 2 H+ [cytosol] + 3 noradrenaline [extracellular] + 2 Pi [cytosol]
   Genes: SLC18A1 or SLC18A2

357. MAR09615
   Na+ [extracellular] + noradrenaline [extracellular] -> Na+ [cytosol] + noradrenaline [cytosol]
   Genes: SLC6A2 or SLC6A3 Closed in the default model.

358. Secretion of Noradrenaline  via Secretory Vesicle (ATP Driven), EC 2.7.7.18
   ATP [cytosol] + H2O [cytosol] + noradrenaline [cytosol] -> ADP [cytosol] + H+ [cytosol] + noradrenaline [extracellular] + Pi [cytosol]
   Genes: SLC18A1 or SLC18A2
   Evidence: PMID 12827358, 15383652

359. Resistance-Nodulation-Cell Division (Rnd) Tcdb:2.A.60.1.5
   HCO3- [cytosol] + S-glutathionyl-ethacrynic acid [cytosol] + 10-HETE [extracellular] -> 10-HETE [cytosol] + HCO3- [extracellular] + S-glutathionyl-ethacrynic acid [extracellular]
   Genes: SLCO1B1
   Evidence: PMID 11076396, 14579113 Closed in the default model.

360. Organic Anion Transporter 5 Utilized Transport
   10-HETE [extracellular] -> 10-HETE [cytosol]
   Genes: SLC22A10
   Evidence: PMID 11023036, 12739169, 12856180, 12883891, 1554704, 18021224, 4553030, 793184, 8725559, 8781017 Closed in the default model.

361. MAR06274
   prostaglandin I2 [cytosol] -> prostaglandin I2 [extracellular]
   Genes: SLC22A10
   Evidence: PMID 12883891, 12856180, 11023036, 1554704, 18021224, 4553030, 793184, 8725559, 8781017, 12739169 Closed in the default model.

362. MAR06211
   glutathionyl-leukotriene C4 [cytosol] + HCO3- [cytosol] + prostaglandin I2 [extracellular] -> glutathionyl-leukotriene C4 [extracellular] + HCO3- [extracellular] + prostaglandin I2 [cytosol]
   Genes: SLCO1B1
   Evidence: PMID 14579113, 11076396 Closed in the default model.

363. MAR01309
   prostaglandin I2 [cytosol] -> prostaglandin I2 [endoplasmic reticulum] Closed in the default model.

364. Formation of Prostaglandin I2
   prostaglandin I2 -> 15-Keto-Prostaglandin F2A  (cytosol)
   Evidence: PMID 21962087 Closed in the default model.

365. Transport of 15-Keto-Prostaglandin F2A, Lactate Antiport, EC 3.1.1.4
   L-lactate [extracellular] + 15-Keto-Prostaglandin F2A [cytosol] <-> L-lactate [cytosol] + 15-Keto-Prostaglandin F2A [extracellular]
   Evidence: PMID 11997326

366. MAR06018
   L-lactate [cytosol] + pyruvate [extracellular] -> L-lactate [extracellular] + pyruvate [cytosol]
   Genes: SLC16A8 or SLC16A6 or SLC16A7 or SLC16A3 or SLC16A1 or SLC16A4 or SLC16A5
   Evidence: PMID 12739169 Closed in the default model.

367. MAR05998
   H+ [extracellular] + L-lactate [extracellular] -> H+ [cytosol] + L-lactate [cytosol]
   Genes: SLC16A8 or SLC16A6 or SLC16A7 or SLC16A3 or SLC16A1 or SLC16A4 or SLC16A5
   Evidence: PMID 12739169, 18305372 Closed in the default model.

368. MAR06033
   acetate [extracellular] + L-lactate [cytosol] <-> acetate [cytosol] + L-lactate [extracellular]
   Genes: SLC16A8 or SLC16A6 or SLC16A7 or SLC16A3 or SLC16A1 or SLC16A4 or SLC16A5
   Evidence: PMID 12739169

369. MAR06032
   acetate [cytosol] + propanoate [extracellular] -> acetate [extracellular] + propanoate [cytosol]
   Genes: SLC16A8 or SLC16A6 or SLC16A7 or SLC16A3 or SLC16A1 or SLC16A4 or SLC16A5
   Evidence: PMID 12739169 Closed in the default model.

370. MAR06036
   (R)-3-hydroxybutanoate [cytosol] + acetate [extracellular] -> (R)-3-hydroxybutanoate [extracellular] + acetate [cytosol]
   Genes: SLC16A8 or SLC16A6 or SLC16A7 or SLC16A3 or SLC16A1 or SLC16A4 or SLC16A5
   Evidence: PMID 12739169 Closed in the default model.

371. MAR06034
   acetate [cytosol] + butyrate [extracellular] -> acetate [extracellular] + butyrate [cytosol]
   Genes: SLC16A8 or SLC16A6 or SLC16A7 or SLC16A3 or SLC16A1 or SLC16A4 or SLC16A5
   Evidence: PMID 12739169 Closed in the default model.

372. MAR06051
   butyrate [cytosol] + retinoate [extracellular] -> butyrate [extracellular] + retinoate [cytosol]
   Genes: SLC16A8 or SLC16A6 or SLC16A7 or SLC16A3 or SLC16A1 or SLC16A4 or SLC16A5
   Evidence: PMID 12739169 Closed in the default model.

373. MAR06048
   butyrate [extracellular] + L-lactate [cytosol] -> butyrate [cytosol] + L-lactate [extracellular]
   Genes: SLC16A8 or SLC16A6 or SLC16A7 or SLC16A3 or SLC16A1 or SLC16A4 or SLC16A5
   Evidence: PMID 12739169 Closed in the default model.

374. Butyrate Mitochondrial Transport via Proton Symport, Reversible
   butyrate [cytosol] + H+ [cytosol] <-> H+ [mitochondria] + butyrate [mitochondria]
   Genes: SLC16A1

375. Butyrate Transport via Proton Symport, Reversible
   butyrate [extracellular] + H+ [extracellular] <-> butyrate [cytosol] + H+ [cytosol]
   Genes: SLC16A1
   Evidence: PMID 10510291, 11827462, 12739169, 7835905, 8476015, 9508842, 9649795, 9824713

376. MAR06011
   2-hydroxybutyrate [cytosol] + L-lactate [extracellular] -> 2-hydroxybutyrate [extracellular] + L-lactate [cytosol]
   Genes: SLC16A8 or SLC16A6 or SLC16A7 or SLC16A3 or SLC16A1 or SLC16A4 or SLC16A5
   Evidence: PMID 12739169 Closed in the default model.

377. MAR06038
   formate [extracellular] + L-lactate [cytosol] -> formate [cytosol] + L-lactate [extracellular]
   Genes: SLC16A8 or SLC16A6 or SLC16A7 or SLC16A3 or SLC16A1 or SLC16A4 or SLC16A5
   Evidence: PMID 12739169 Closed in the default model.

378. MAR06040
   formate [cytosol] + retinoate [extracellular] -> formate [extracellular] + retinoate [cytosol]
   Genes: SLC16A8 or SLC16A6 or SLC16A7 or SLC16A3 or SLC16A1 or SLC16A4 or SLC16A5
   Evidence: PMID 12739169 Closed in the default model.

379. MAR06041
   (R)-3-hydroxybutanoate [cytosol] + formate [extracellular] -> (R)-3-hydroxybutanoate [extracellular] + formate [cytosol]
   Genes: SLC16A8 or SLC16A6 or SLC16A7 or SLC16A3 or SLC16A1 or SLC16A4 or SLC16A5
   Evidence: PMID 12739169 Closed in the default model.

380. MAR06529
   chloride [extracellular] + 2 formate [cytosol] -> chloride [cytosol] + 2 formate [extracellular]
   Genes: SLC26A4 Closed in the default model.

381. MAR08670
   2 chloride [extracellular] + formate [cytosol] -> 2 chloride [cytosol] + formate [extracellular]
   Genes: SLC26A6 Closed in the default model.

382. MAR04944
   formate [cytosol] <-> formate [mitochondria]
   Genes: SLC19A1
   Evidence: PMID 11300510, 16171773, 18288723, 3768436, 911815

383. MAR08871
   formate [cytosol] <-> formate [nucleus]

384. MAR04942
   formate [cytosol] <-> formate [endoplasmic reticulum]
   Genes: SLC19A1
   Evidence: PMID 11300510, 16171773, 18288723, 3768436, 911815

385. MAR08722
   retinoate [cytosol] -> retinoate [endoplasmic reticulum] Closed in the default model.

386. MAR06050
   (R)-3-hydroxybutanoate [cytosol] + L-lactate [extracellular] -> (R)-3-hydroxybutanoate [extracellular] + L-lactate [cytosol]
   Genes: SLC16A8 or SLC16A6 or SLC16A7 or SLC16A3 or SLC16A1 or SLC16A4 or SLC16A5
   Evidence: PMID 12739169 Closed in the default model.

387. MAR06042
   L-lactate [cytosol] + propanoate [extracellular] -> L-lactate [extracellular] + propanoate [cytosol]
   Genes: SLC16A8 or SLC16A6 or SLC16A7 or SLC16A3 or SLC16A1 or SLC16A4 or SLC16A5
   Evidence: PMID 12739169 Closed in the default model.

388. MAR08515
   L-lactate [extracellular] + Na+ [extracellular] -> L-lactate [cytosol] + Na+ [cytosol]
   Genes: SLC5A8 Closed in the default model.

389. MAR06049
   L-lactate [cytosol] + retinoate [extracellular] -> L-lactate [extracellular] + retinoate [cytosol]
   Genes: SLC16A8 or SLC16A6 or SLC16A7 or SLC16A3 or SLC16A1 or SLC16A4 or SLC16A5
   Evidence: PMID 12739169 Closed in the default model.

390. Transport of Prostaglandin A2, Lactate Antiport
   L-lactate [extracellular] + prostaglandin A2 [cytosol] -> L-lactate [cytosol] + prostaglandin A2 [extracellular]
   Evidence: PMID 11997326 Closed in the default model.

391. MAR09622
   L-lactate [cytosol] + urate [extracellular] -> L-lactate [extracellular] + urate [cytosol]
   Genes: SLC22A12 Closed in the default model.

392. Transport of Prostaglandin J2, Lactate Antiport
   L-lactate [extracellular] + prostaglandin J2 [cytosol] -> L-lactate [cytosol] + prostaglandin J2 [extracellular]
   Evidence: PMID 11997326 Closed in the default model.

393. MAR05411
   H+ [cytosol] + L-lactate [cytosol] <-> H+ [mitochondria] + L-lactate [mitochondria]
   Genes: SLC16A1
   Evidence: PMID 12811560, 18305372

394. MAR03007
   H+ [cytosol] + L-lactate [cytosol] <-> H+ [peroxisome] + L-lactate [peroxisome]
   Genes: SLC16A1
   Evidence: PMID 12739169, 18305372

395. Lactate Transport
   L-lactate [peroxisome] -> L-lactate [cytosol]
   Evidence: PMID 17173541 Closed in the default model.

396. Transport of L-Lactate via Diffusion, Mitochondrial, EC 2.3.1.21
   L-lactate [cytosol] -> L-lactate [mitochondria]
   Genes: AQP9
   Evidence: PMID 12096044, 16126913, 9733774 Closed in the default model.

397. Transport of 6-Oxo-Prostaglandin F1Alpha, Lactate Antiport
   6-oxo-prostaglandin F1alpha [cytosol] + L-lactate [extracellular] <-> L-lactate [cytosol] + 6-oxo-prostaglandin F1alpha [extracellular]
   Evidence: PMID 11997326

398. Transport of 15-Deoxy-Pgd2, Antiport with Lactate
   15-deoxy-PGD2 [cytosol] + L-lactate [extracellular] <-> L-lactate [cytosol] + 15-deoxy-PGD2 [extracellular]
   Evidence: PMID 11997326

399. Transport of Prostaglandin J2, Diffusion
   prostaglandin J2 [cytosol] <-> prostaglandin J2 [extracellular]

400. Transport of Prostaglandin E3, Lactate Antiport
   L-lactate [extracellular] + prostaglandin E3 [cytosol] -> L-lactate [cytosol] + prostaglandin E3 [extracellular]
   Evidence: PMID 11997326 Closed in the default model.

401. MAR06193
   glutathionyl-leukotriene C4 [cytosol] + HCO3- [cytosol] + prostaglandin E3 [extracellular] -> glutathionyl-leukotriene C4 [extracellular] + HCO3- [extracellular] + prostaglandin E3 [cytosol]
   Genes: SLCO1B1
   Evidence: PMID 14579113, 11076396 Closed in the default model.

402. MAR06269
   prostaglandin E3 [cytosol] -> prostaglandin E3 [extracellular]
   Evidence: PMID 12883891, 12856180, 11023036, 1554704, 18021224, 4553030, 793184, 8725559, 8781017, 12739169 Closed in the default model.

403. MAR06194
   HCO3- [cytosol] + prostaglandin E3 [extracellular] + S-glutathionyl-2-4-dinitrobenzene [cytosol] -> HCO3- [extracellular] + prostaglandin E3 [cytosol] + S-glutathionyl-2-4-dinitrobenzene [extracellular]
   Genes: SLCO1B1
   Evidence: PMID 14579113, 11076396 Closed in the default model.

404. Transport of Prostaglandin E3, Intracellular
   prostaglandin E3 [nucleus] <-> prostaglandin E3 [cytosol]

405. MAR06195
   HCO3- [cytosol] + prostaglandin E3 [extracellular] + S-glutathionyl-ethacrynic acid [cytosol] -> HCO3- [extracellular] + prostaglandin E3 [cytosol] + S-glutathionyl-ethacrynic acid [extracellular]
   Genes: SLCO1B1
   Evidence: PMID 14579113, 11076396 Closed in the default model.

406. MAR05446
   ATP [cytosol] + H2O [cytosol] + urate [cytosol] -> ADP [cytosol] + H+ [cytosol] + Pi [cytosol] + urate [extracellular]
   Genes: ABCC4
   Evidence: PMID 16586096

407. MAR09198
   urate [extracellular] -> urate [cytosol]
   Genes: SLC2A9 Closed in the default model.

408. MAR06166
   glutathionyl-leukotriene C4 [cytosol] + HCO3- [cytosol] + prostaglandin A2 [extracellular] -> glutathionyl-leukotriene C4 [extracellular] + HCO3- [extracellular] + prostaglandin A2 [cytosol]
   Genes: SLCO1B1
   Evidence: PMID 14579113, 11076396 Closed in the default model.

409. MAR06260
   prostaglandin A2 [cytosol] -> prostaglandin A2 [extracellular]
   Evidence: PMID 12883891, 12856180, 11023036, 1554704, 18021224, 4553030, 793184, 8725559, 8781017, 12739169 Closed in the default model.

410. MAR06167
   HCO3- [cytosol] + prostaglandin A2 [extracellular] + S-glutathionyl-2-4-dinitrobenzene [cytosol] -> HCO3- [extracellular] + prostaglandin A2 [cytosol] + S-glutathionyl-2-4-dinitrobenzene [extracellular]
   Genes: SLCO1B1
   Evidence: PMID 14579113, 11076396 Closed in the default model.

411. MAR06168
   HCO3- [cytosol] + prostaglandin A2 [extracellular] + S-glutathionyl-ethacrynic acid [cytosol] -> HCO3- [extracellular] + prostaglandin A2 [cytosol] + S-glutathionyl-ethacrynic acid [extracellular]
   Genes: SLCO1B1
   Evidence: PMID 14579113, 11076396 Closed in the default model.

412. MAR06017
   propanoate [cytosol] + pyruvate [extracellular] -> propanoate [extracellular] + pyruvate [cytosol]
   Genes: SLC16A8 or SLC16A6 or SLC16A7 or SLC16A3 or SLC16A1 or SLC16A4 or SLC16A5
   Evidence: PMID 12739169 Closed in the default model.

413. MAR06010
   2-hydroxybutyrate [cytosol] + propanoate [extracellular] -> 2-hydroxybutyrate [extracellular] + propanoate [cytosol]
   Genes: SLC16A8 or SLC16A6 or SLC16A7 or SLC16A3 or SLC16A1 or SLC16A4 or SLC16A5
   Evidence: PMID 12739169 Closed in the default model.

414. MAR06044
   propanoate [cytosol] + retinoate [extracellular] -> propanoate [extracellular] + retinoate [cytosol]
   Genes: SLC16A8 or SLC16A6 or SLC16A7 or SLC16A3 or SLC16A1 or SLC16A4 or SLC16A5
   Evidence: PMID 12739169 Closed in the default model.

415. MAR06045
   (R)-3-hydroxybutanoate [cytosol] + propanoate [extracellular] -> (R)-3-hydroxybutanoate [extracellular] + propanoate [cytosol]
   Genes: SLC16A8 or SLC16A6 or SLC16A7 or SLC16A3 or SLC16A1 or SLC16A4 or SLC16A5
   Evidence: PMID 12739169 Closed in the default model.

416. Propionate Transport, Diffusion
   propanoate [cytosol] -> propanoate [mitochondria]
   Evidence: PMID 8135845 Closed in the default model.

417. Propionate Transport, Diffusion
   propanoate [extracellular] -> propanoate [cytosol]
   Evidence: PMID 8135845 Closed in the default model.

418. Propionate Transport by Smct1
   Na+ [extracellular] + propanoate [extracellular] -> Na+ [cytosol] + propanoate [cytosol]
   Genes: SLC5A8 Closed in the default model.

419. MAR06020
   pyruvate [cytosol] + retinoate [extracellular] -> pyruvate [extracellular] + retinoate [cytosol]
   Genes: SLC16A8 or SLC16A6 or SLC16A7 or SLC16A3 or SLC16A1 or SLC16A4 or SLC16A5
   Evidence: PMID 12739169 Closed in the default model.

420. MAR04928
   H+ [extracellular] + pyruvate [extracellular] -> H+ [cytosol] + pyruvate [cytosol]
   Genes: SLC16A8 or SLC16A6 or SLC16A7 or SLC16A3 or SLC16A1 or SLC16A4 or SLC16A5
   Evidence: PMID 12739169, 18305372 Closed in the default model.

421. MAR04926
   H+ [cytosol] + pyruvate [cytosol] -> H+ [mitochondria] + pyruvate [mitochondria]
   Genes: MPC1 or MPC2 or MPC1L
   Evidence: PMID 12739169, 18305372

422. MAR05426
   acetoacetate [cytosol] + pyruvate [mitochondria] -> acetoacetate [mitochondria] + pyruvate [cytosol] Closed in the default model.

423. MAR04930
   H+ [cytosol] + pyruvate [cytosol] <-> H+ [peroxisome] + pyruvate [peroxisome]
   Genes: SLC16A8 or SLC16A6 or SLC16A7 or SLC16A3 or SLC16A1 or SLC16A4 or SLC16A5
   Evidence: PMID 12739169, 18305372

424. Pyruvate Transport by Smct1
   Na+ [extracellular] + pyruvate [extracellular] -> Na+ [cytosol] + pyruvate [cytosol]
   Genes: SLC5A8 Closed in the default model.

425. MAR06052
   (R)-3-hydroxybutanoate [cytosol] + butyrate [extracellular] -> (R)-3-hydroxybutanoate [extracellular] + butyrate [cytosol]
   Genes: SLC16A8 or SLC16A6 or SLC16A7 or SLC16A3 or SLC16A1 or SLC16A4 or SLC16A5
   Evidence: PMID 12739169 Closed in the default model.

426. Butyrate Transport by Smct1
   butyrate [extracellular] + Na+ [extracellular] -> butyrate [cytosol] + Na+ [cytosol]
   Genes: SLC5A8 Closed in the default model.

427. MAR06035
   acetate [cytosol] + retinoate [extracellular] -> acetate [extracellular] + retinoate [cytosol]
   Genes: SLC16A8 or SLC16A6 or SLC16A7 or SLC16A3 or SLC16A1 or SLC16A4 or SLC16A5
   Evidence: PMID 12739169 Closed in the default model.

428. MAR05292
   acetate [cytosol] <-> acetate [mitochondria]
   Genes: SLC16A12 or SLC16A9 or SLC16A13
   Evidence: PMID 11004451, 911815

429. MAR09679
   acetate [peroxisome] <-> acetate [cytosol]

430. MAR08496
   acetate [cytosol] <-> acetate [Golgi apparatus]
   Genes: SLC16A12 or SLC16A9 or SLC16A13

431. Acetate Mitochondrial Transport via Proton Symport, EC 2.1.1.4
   acetate [cytosol] + H+ [cytosol] -> acetate [mitochondria] + H+ [mitochondria]
   Evidence: PMID 10198029, 15755952 Closed in the default model.

432. MAR06212
   HCO3- [cytosol] + prostaglandin I2 [extracellular] + S-glutathionyl-2-4-dinitrobenzene [cytosol] -> HCO3- [extracellular] + prostaglandin I2 [cytosol] + S-glutathionyl-2-4-dinitrobenzene [extracellular]
   Genes: SLCO1B1
   Evidence: PMID 14579113, 11076396 Closed in the default model.

433. MAR08937
   HCO3- [cytosol] + prostaglandin I2 [extracellular] -> HCO3- [extracellular] + prostaglandin I2 [cytosol] Closed in the default model.

434. MAR06273
   prostaglandin H2 [cytosol] -> prostaglandin H2 [extracellular]
   Genes: SLC22A10
   Evidence: PMID 12883891, 12856180, 11023036, 1554704, 18021224, 4553030, 793184, 8725559, 8781017, 12739169 Closed in the default model.

435. MAR06208
   glutathionyl-leukotriene C4 [cytosol] + HCO3- [cytosol] + prostaglandin H2 [extracellular] -> glutathionyl-leukotriene C4 [extracellular] + HCO3- [extracellular] + prostaglandin H2 [cytosol]
   Genes: SLCO1B1
   Evidence: PMID 14579113, 11076396 Closed in the default model.

436. MAR01311
   prostaglandin H2 [cytosol] <-> prostaglandin H2 [endoplasmic reticulum]

437. MAR06209
   HCO3- [cytosol] + prostaglandin H2 [extracellular] + S-glutathionyl-2-4-dinitrobenzene [cytosol] -> HCO3- [extracellular] + prostaglandin H2 [cytosol] + S-glutathionyl-2-4-dinitrobenzene [extracellular]
   Genes: SLCO1B1
   Evidence: PMID 14579113, 11076396 Closed in the default model.

438. MAR06210
   HCO3- [cytosol] + prostaglandin H2 [extracellular] + S-glutathionyl-ethacrynic acid [cytosol] -> HCO3- [extracellular] + prostaglandin H2 [cytosol] + S-glutathionyl-ethacrynic acid [extracellular]
   Genes: SLCO1B1
   Evidence: PMID 14579113, 11076396 Closed in the default model.

439. MAR08936
   HCO3- [cytosol] + prostaglandin H2 [extracellular] -> HCO3- [extracellular] + prostaglandin H2 [cytosol]
   Genes: SLCO2A1

440. MAR06272
   prostaglandin G2 [cytosol] <-> prostaglandin G2 [extracellular]
   Genes: SLC22A10
   Evidence: PMID 12883891, 12856180, 11023036, 1554704, 18021224, 4553030, 793184, 8725559, 8781017, 12739169

441. MAR06205
   glutathionyl-leukotriene C4 [cytosol] + HCO3- [cytosol] + prostaglandin G2 [extracellular] -> glutathionyl-leukotriene C4 [extracellular] + HCO3- [extracellular] + prostaglandin G2 [cytosol]
   Genes: SLCO1B1
   Evidence: PMID 14579113, 11076396 Closed in the default model.

442. MAR01306
   prostaglandin G2 [cytosol] -> prostaglandin G2 [endoplasmic reticulum] Closed in the default model.

443. MAR06206
   HCO3- [cytosol] + prostaglandin G2 [extracellular] + S-glutathionyl-2-4-dinitrobenzene [cytosol] -> HCO3- [extracellular] + prostaglandin G2 [cytosol] + S-glutathionyl-2-4-dinitrobenzene [extracellular]
   Genes: SLCO1B1
   Evidence: PMID 14579113, 11076396 Closed in the default model.

444. MAR06207
   HCO3- [cytosol] + prostaglandin G2 [extracellular] + S-glutathionyl-ethacrynic acid [cytosol] -> HCO3- [extracellular] + prostaglandin G2 [cytosol] + S-glutathionyl-ethacrynic acid [extracellular]
   Genes: SLCO1B1
   Evidence: PMID 14579113, 11076396 Closed in the default model.

445. MAR06271
   prostaglandin F2beta [cytosol] <-> prostaglandin F2beta [extracellular]
   Genes: SLC22A10
   Evidence: PMID 12883891, 12856180, 11023036, 1554704, 18021224, 4553030, 793184, 8725559, 8781017, 12739169

446. MAR06202
   glutathionyl-leukotriene C4 [cytosol] + HCO3- [cytosol] + prostaglandin F2beta [extracellular] -> glutathionyl-leukotriene C4 [extracellular] + HCO3- [extracellular] + prostaglandin F2beta [cytosol]
   Genes: SLCO1B1
   Evidence: PMID 14579113, 11076396 Closed in the default model.

447. MAR06203
   HCO3- [cytosol] + prostaglandin F2beta [extracellular] + S-glutathionyl-2-4-dinitrobenzene [cytosol] -> HCO3- [extracellular] + prostaglandin F2beta [cytosol] + S-glutathionyl-2-4-dinitrobenzene [extracellular]
   Genes: SLCO1B1
   Evidence: PMID 14579113, 11076396 Closed in the default model.

448. MAR06204
   HCO3- [cytosol] + prostaglandin F2beta [extracellular] + S-glutathionyl-ethacrynic acid [cytosol] -> HCO3- [extracellular] + prostaglandin F2beta [cytosol] + S-glutathionyl-ethacrynic acid [extracellular]
   Genes: SLCO1B1
   Evidence: PMID 14579113, 11076396 Closed in the default model.

449. MAR06270
   prostaglandin F1alpha [cytosol] -> prostaglandin F1alpha [extracellular]
   Genes: SLC22A10
   Evidence: PMID 12883891, 12856180, 11023036, 1554704, 18021224, 4553030, 793184, 8725559, 8781017, 12739169 Closed in the default model.

450. MAR06196
   glutathionyl-leukotriene C4 [cytosol] + HCO3- [cytosol] + prostaglandin F1alpha [extracellular] -> glutathionyl-leukotriene C4 [extracellular] + HCO3- [extracellular] + prostaglandin F1alpha [cytosol]
   Genes: SLCO1B1
   Evidence: PMID 14579113, 11076396 Closed in the default model.

451. MAR06197
   HCO3- [cytosol] + prostaglandin F1alpha [extracellular] + S-glutathionyl-2-4-dinitrobenzene [cytosol] -> HCO3- [extracellular] + prostaglandin F1alpha [cytosol] + S-glutathionyl-2-4-dinitrobenzene [extracellular]
   Genes: SLCO1B1
   Evidence: PMID 14579113, 11076396 Closed in the default model.

452. MAR06198
   HCO3- [cytosol] + prostaglandin F1alpha [extracellular] + S-glutathionyl-ethacrynic acid [cytosol] -> HCO3- [extracellular] + prostaglandin F1alpha [cytosol] + S-glutathionyl-ethacrynic acid [extracellular]
   Genes: SLCO1B1
   Evidence: PMID 14579113, 11076396 Closed in the default model.

453. MAR08934
   ATP [cytosol] + H2O [cytosol] + prostaglandin E1 [cytosol] -> ADP [cytosol] + H+ [cytosol] + Pi [cytosol] + prostaglandin E1 [extracellular]
   Genes: ABCC4

454. MAR06190
   glutathionyl-leukotriene C4 [cytosol] + HCO3- [cytosol] + prostaglandin E1 [extracellular] -> glutathionyl-leukotriene C4 [extracellular] + HCO3- [extracellular] + prostaglandin E1 [cytosol]
   Genes: SLCO1B1
   Evidence: PMID 14579113, 11076396 Closed in the default model.

455. MAR06191
   HCO3- [cytosol] + prostaglandin E1 [extracellular] + S-glutathionyl-2-4-dinitrobenzene [cytosol] -> HCO3- [extracellular] + prostaglandin E1 [cytosol] + S-glutathionyl-2-4-dinitrobenzene [extracellular]
   Genes: SLCO1B1
   Evidence: PMID 14579113, 11076396 Closed in the default model.

456. MAR06192
   HCO3- [cytosol] + prostaglandin E1 [extracellular] + S-glutathionyl-ethacrynic acid [cytosol] -> HCO3- [extracellular] + prostaglandin E1 [cytosol] + S-glutathionyl-ethacrynic acid [extracellular]
   Genes: SLCO1B1
   Evidence: PMID 14579113, 11076396 Closed in the default model.

457. MAR06268
   prostaglandin E1 [extracellular] -> prostaglandin E1 [cytosol]
   Genes: SLCO2A1 or SLCO3A1
   Evidence: PMID 12883891, 12856180, 11023036, 1554704, 18021224, 4553030, 793184, 8725559, 8781017, 12739169

458. MAR08933
   HCO3- [cytosol] + prostaglandin E1 [extracellular] -> HCO3- [extracellular] + prostaglandin E1 [cytosol]
   Genes: SLCO2A1

459. MAR06267
   prostaglandin D3 [cytosol] -> prostaglandin D3 [extracellular]
   Genes: SLC22A10
   Evidence: PMID 12883891, 12856180, 11023036, 1554704, 18021224, 4553030, 793184, 8725559, 8781017, 12739169 Closed in the default model.

460. MAR06187
   glutathionyl-leukotriene C4 [cytosol] + HCO3- [cytosol] + prostaglandin D3 [extracellular] -> glutathionyl-leukotriene C4 [extracellular] + HCO3- [extracellular] + prostaglandin D3 [cytosol]
   Genes: SLCO1B1
   Evidence: PMID 14579113, 11076396 Closed in the default model.

461. MAR06188
   HCO3- [cytosol] + prostaglandin D3 [extracellular] + S-glutathionyl-2-4-dinitrobenzene [cytosol] -> HCO3- [extracellular] + prostaglandin D3 [cytosol] + S-glutathionyl-2-4-dinitrobenzene [extracellular]
   Genes: SLCO1B1
   Evidence: PMID 14579113, 11076396 Closed in the default model.

462. MAR01331
   prostaglandin D2 [cytosol] <-> prostaglandin D2 [endoplasmic reticulum]

463. MAR06265
   prostaglandin D1 [cytosol] <-> prostaglandin D1 [extracellular]
   Genes: SLC22A10
   Evidence: PMID 12883891, 12856180, 11023036, 1554704, 18021224, 4553030, 793184, 8725559, 8781017, 12739169

464. MAR06181
   glutathionyl-leukotriene C4 [cytosol] + HCO3- [cytosol] + prostaglandin D1 [extracellular] -> glutathionyl-leukotriene C4 [extracellular] + HCO3- [extracellular] + prostaglandin D1 [cytosol]
   Genes: SLCO1B1
   Evidence: PMID 14579113, 11076396 Closed in the default model.

465. MAR06182
   HCO3- [cytosol] + prostaglandin D1 [extracellular] + S-glutathionyl-2-4-dinitrobenzene [cytosol] -> HCO3- [extracellular] + prostaglandin D1 [cytosol] + S-glutathionyl-2-4-dinitrobenzene [extracellular]
   Genes: SLCO1B1
   Evidence: PMID 14579113, 11076396 Closed in the default model.

466. MAR06183
   HCO3- [cytosol] + prostaglandin D1 [extracellular] + S-glutathionyl-ethacrynic acid [cytosol] -> HCO3- [extracellular] + prostaglandin D1 [cytosol] + S-glutathionyl-ethacrynic acid [extracellular]
   Genes: SLCO1B1
   Evidence: PMID 14579113, 11076396 Closed in the default model.

467. MAR06264
   prostaglandin C2 [cytosol] <-> prostaglandin C2 [extracellular]
   Genes: SLC22A10
   Evidence: PMID 12883891, 12856180, 11023036, 1554704, 18021224, 4553030, 793184, 8725559, 8781017, 12739169

468. MAR06178
   glutathionyl-leukotriene C4 [cytosol] + HCO3- [cytosol] + prostaglandin C2 [extracellular] -> glutathionyl-leukotriene C4 [extracellular] + HCO3- [extracellular] + prostaglandin C2 [cytosol]
   Genes: SLCO1B1
   Evidence: PMID 14579113, 11076396 Closed in the default model.

469. MAR06179
   HCO3- [cytosol] + prostaglandin C2 [extracellular] + S-glutathionyl-2-4-dinitrobenzene [cytosol] -> HCO3- [extracellular] + prostaglandin C2 [cytosol] + S-glutathionyl-2-4-dinitrobenzene [extracellular]
   Genes: SLCO1B1
   Evidence: PMID 14579113, 11076396 Closed in the default model.

470. MAR06180
   HCO3- [cytosol] + prostaglandin C2 [extracellular] + S-glutathionyl-ethacrynic acid [cytosol] -> HCO3- [extracellular] + prostaglandin C2 [cytosol] + S-glutathionyl-ethacrynic acid [extracellular]
   Genes: SLCO1B1
   Evidence: PMID 14579113, 11076396 Closed in the default model.

471. MAR06263
   prostaglandin C1 [cytosol] <-> prostaglandin C1 [extracellular]
   Genes: SLC22A10
   Evidence: PMID 12883891, 12856180, 11023036, 1554704, 18021224, 4553030, 793184, 8725559, 8781017, 12739169

472. MAR06175
   glutathionyl-leukotriene C4 [cytosol] + HCO3- [cytosol] + prostaglandin C1 [extracellular] -> glutathionyl-leukotriene C4 [extracellular] + HCO3- [extracellular] + prostaglandin C1 [cytosol]
   Genes: SLCO1B1
   Evidence: PMID 14579113, 11076396 Closed in the default model.

473. MAR06176
   HCO3- [cytosol] + prostaglandin C1 [extracellular] + S-glutathionyl-2-4-dinitrobenzene [cytosol] -> HCO3- [extracellular] + prostaglandin C1 [cytosol] + S-glutathionyl-2-4-dinitrobenzene [extracellular]
   Genes: SLCO1B1
   Evidence: PMID 14579113, 11076396 Closed in the default model.

474. MAR06177
   HCO3- [cytosol] + prostaglandin C1 [extracellular] + S-glutathionyl-ethacrynic acid [cytosol] -> HCO3- [extracellular] + prostaglandin C1 [cytosol] + S-glutathionyl-ethacrynic acid [extracellular]
   Genes: SLCO1B1
   Evidence: PMID 14579113, 11076396 Closed in the default model.

475. MAR06262
   prostaglandin B2 [cytosol] <-> prostaglandin B2 [extracellular]
   Genes: SLC22A10
   Evidence: PMID 12883891, 12856180, 11023036, 1554704, 18021224, 4553030, 793184, 8725559, 8781017, 12739169

476. MAR06172
   glutathionyl-leukotriene C4 [cytosol] + HCO3- [cytosol] + prostaglandin B2 [extracellular] -> glutathionyl-leukotriene C4 [extracellular] + HCO3- [extracellular] + prostaglandin B2 [cytosol]
   Genes: SLCO1B1
   Evidence: PMID 14579113, 11076396 Closed in the default model.

477. MAR06173
   HCO3- [cytosol] + prostaglandin B2 [extracellular] + S-glutathionyl-2-4-dinitrobenzene [cytosol] -> HCO3- [extracellular] + prostaglandin B2 [cytosol] + S-glutathionyl-2-4-dinitrobenzene [extracellular]
   Genes: SLCO1B1
   Evidence: PMID 14579113, 11076396 Closed in the default model.

478. MAR06174
   HCO3- [cytosol] + prostaglandin B2 [extracellular] + S-glutathionyl-ethacrynic acid [cytosol] -> HCO3- [extracellular] + prostaglandin B2 [cytosol] + S-glutathionyl-ethacrynic acid [extracellular]
   Genes: SLCO1B1
   Evidence: PMID 14579113, 11076396 Closed in the default model.

479. MAR06261
   prostaglandin B1 [cytosol] -> prostaglandin B1 [extracellular]
   Genes: SLC22A10
   Evidence: PMID 12883891, 12856180, 11023036, 1554704, 18021224, 4553030, 793184, 8725559, 8781017, 12739169 Closed in the default model.

480. MAR06169
   glutathionyl-leukotriene C4 [cytosol] + HCO3- [cytosol] + prostaglandin B1 [extracellular] -> glutathionyl-leukotriene C4 [extracellular] + HCO3- [extracellular] + prostaglandin B1 [cytosol]
   Genes: SLCO1B1
   Evidence: PMID 14579113, 11076396 Closed in the default model.

481. MAR06170
   HCO3- [cytosol] + prostaglandin B1 [extracellular] + S-glutathionyl-2-4-dinitrobenzene [cytosol] -> HCO3- [extracellular] + prostaglandin B1 [cytosol] + S-glutathionyl-2-4-dinitrobenzene [extracellular]
   Genes: SLCO1B1
   Evidence: PMID 14579113, 11076396 Closed in the default model.

482. MAR06259
   prostaglandin A1 [cytosol] -> prostaglandin A1 [extracellular]
   Genes: SLC22A10
   Evidence: PMID 12883891, 12856180, 11023036, 1554704, 18021224, 4553030, 793184, 8725559, 8781017, 12739169 Closed in the default model.

483. MAR06163
   glutathionyl-leukotriene C4 [cytosol] + HCO3- [cytosol] + prostaglandin A1 [extracellular] -> glutathionyl-leukotriene C4 [extracellular] + HCO3- [extracellular] + prostaglandin A1 [cytosol]
   Genes: SLCO1B1
   Evidence: PMID 14579113, 11076396 Closed in the default model.

484. MAR06164
   HCO3- [cytosol] + prostaglandin A1 [extracellular] + S-glutathionyl-2-4-dinitrobenzene [cytosol] -> HCO3- [extracellular] + prostaglandin A1 [cytosol] + S-glutathionyl-2-4-dinitrobenzene [extracellular]
   Genes: SLCO1B1
   Evidence: PMID 14579113, 11076396 Closed in the default model.

Subsystem: Transport reactions